Inositol phosphate metabolism in Streptococcus pseudopneumoniae IS7493
Subsystem of AGORA 1.03 Streptococcus pseudopneumoniae IS7493, a genome-scale metabolic model of Streptococcus pseudopneumoniae IS7493. It holds 3 reactions and 1 gene.

reaction | equation | compartment | EC | gene rule | PMID
MI1PP: Myo-Inositol 1-Phosphatase | Water + 1D-myo-inositol 1-phosphate(2-) => myo-inositol + hydrogenphosphate | cytosol | 3.1.3.25 | g.23632.CDS.1089 | -
MI3PP: Myo-Inositol 3-Phosphatase | Water + 1D-myo-inositol 3-phosphate(2-) => myo-inositol + hydrogenphosphate | cytosol | 3.1.3.25 | g.23632.CDS.1089 | -
MI4PP: Myo-Inositol 4-Phosphatase | Water + 1D-myo-inositol 4-phosphate(2-) => myo-inositol + hydrogenphosphate | cytosol | 3.1.3.25 | g.23632.CDS.1089 | -